1432_or_mb1_mdr_rdr_dp_mb2_lib_bz_fix (JorgeAEP/JorgeEspejel_MasterThesis): genome-scale metabolic model of an organism or community that the file does not name
File 1432_or_mb1_mdr_rdr_dp_mb2_lib_bz_fix.xml in the GitHub repository JorgeAEP/JorgeEspejel_MasterThesis.

The model has 2982 reactions, 1920 metabolites and 1719 genes. Metabolites by compartment: cytosol 1261, extracellular space 330, periplasm 329.
The model file names no subsystems; reactions are grouped by the subsystem or pathway that their identifiers have in BiGG, VMH, KEGG or MetaCyc, so a group may be only a fragment of its pathway.

Subsystems (reactions, genes):
- Exchange and demand reactions: 336, 0
- Transport, Inner Membrane: 243, 254
- Alternate Carbon Metabolism: 168, 220
- Transport: 144, 175
- Fatty Acid Metabolism: 139, 12
- Cofactor and Prosthetic Group Biosynthesis: 125, 120
- Transport, Outer Membrane Porin: 120, 4
- Glycerophospholipid metabolism: 116, 23
- Nucleotide Salvage Pathway: 103, 113
- Transport, Outer Membrane: 93, 12
- PHAs Metabolism: 80, 3
- Inorganic Ion Transport and Metabolism: 64, 90
- Membrane Lipid Metabolism: 56, 28
- Cell Envelope Biosynthesis: 49, 43
- Arginine and proline metabolism: 44, 68
- Transport, extracellular: 34, 28
- Transport, ABC system: 32, 48
- Reactions with no subsystem: 32, 27
- Oxidative Phosphorylation: 32, 46
- Murein Recycling: 30, 33
- Cholesterol degradation: 29, 9
- Glycolysis / Gluconeogenesis: 29, 43
- Purine and Pyrimidine Biosynthesis: 26, 31
- Methionine Metabolism: 25, 26
- Alternate Carbon and Nitrogen source, Amines and Polyamines Metabolism: 25, 29
- Valine, leucine, and isoleucine metabolism: 23, 38
- Tyrosine, Tryptophan, and Phenylalanine Metabolism: 20, 38
- Alternate Carbon and Nitrogen source, Dipeptide Metabolism: 19, 4
- Transport, solvent extrusion: 19, 15
- Histidine metabolism: 18, 23
- Nitrogen metabolism: 17, 20
- Pyruvate metabolism: 17, 23
- Amino Acid Metabolism: 17, 10
- Folate Metabolism: 17, 28
- Threonine and Lysine Metabolism: 17, 30
- Murein Biosynthesis: 16, 13
- Cysteine Metabolism: 15, 30
- Glycine and Serine Metabolism: 15, 29
- Butanoate metabolism: 14, 18
- Citric Acid Cycle: 14, 20
- Carbohydrates and related molecules: 14, 10
- Aromatic Compounds Degradation, B Ketoadipate pathway: 13, 20
- Pentose phosphate pathway: 13, 21
- Lysine metabolism: 12, 15
- ATP-driven transport: 12, 18
- Aromatic Compound degradation: 12, 5
- 4 hydroxyphenylacetate catabolism: 11, 7
- Iron uptake and metabolism: 11, 12
- Xenobiotic tolerance: 11, 6
- Lipopolysaccharide Biosynthesis / Recycling: 11, 9
- Lipid Metabolism: 10, 5
- Cofactor and Prosthetic Group Metabolism: 10, 10
- Lipids: 9, 10
- Valine, leucine and isoleucine degradation: 9, 16
- Starch and sucrose metabolism: 9, 5
- Alternate Carbon and Nitrogen source, D Amino acids Metabolism: 8, 3
- Carbohydrate Metabolism: 8, 7
- Fatty Acid Degradation: 8, 10
- Phosphate and sulfur: 8, 2
- Central Metabolism: 7, 12
- Alternate Carbon, Levulinate Metabolism: 7, 1
- Vitamins and Cofactor Biosynthesis: 7, 5
- Purine metabolism: 7, 5
- Alanine and Aspartate Metabolism: 7, 20
- Sulfur metabolism: 7, 7
- Fatty acid activation: 7, 3
- Mannan Metabolism: 7, 2
- Glutamate metabolism: 7, 14
- Anaplerotic Reactions: 7, 8
- Tyrosine metabolism: 6, 7
- Glyoxylate Metabolism: 6, 7
- Aromatic Compounds Degradation, Nicotinic acid pathway: 6, 7
- Other Amino Acid Metabolism: 6, 7
- Propanoate metabolism: 6, 5
- Phenylalanine, tyrosine and tryptophan biosynthesis: 6, 3
- Glycine, serine and threonine metabolism: 6, 12
- Secondary transporters: 6, 2
- Glyoxylate and dicarboxylate metabolism: 6, 12
- Amino acids and related molecules: 6, 5
- Metabolite Repair: 6, 1
- Fructose and mannose metabolism: 5, 9
- Methylglyoxal Metabolism: 5, 15
- Nucleotides: 5, 5
- Tryptophan metabolism: 5, 14
- Alternate Carbon and Nitrogen source, Nucleotide Metabolism: 4, 4
- Alternate Carbon and Nitrogen source, Ectoine Metabolism: 4, 4
- Selenoamino acid metabolism: 4, 4
- Nucleotide Metabolism: 4, 4
- Transport of unknown mechanism: 4, 0
- TCA cycle: 4, 7
- Glycerolipid metabolism: 4, 16
- Alginate biosynthesis: 4, 1
- Heavy Metal Tolerance: 4, 3
- Pyrimidine catabolism: 4, 4
- Alternate Carbon, Ascorbate and Aldarate Metabolism: 4, 4
- Aromatic Compounds Degradation, Gallic acid Metabolism: 4, 3
- Phenylalanine metabolism: 4, 9
- Alternate Carbon and Nitrogen source, Hydroxy proline metabolism: 3, 3
- Glycolysis: 3, 4
- Alanine, aspartate and glutamate metabolism: 3, 3
- Amino acid metabolism: Valine, Leucine and Isoleucine biosynthesis: 3, 4
- Lysine biosynthesis: 3, 3
- Phosphonate and phosphinate metabolism: 3, 2
- Stickland Reaction: 3, 3
- Redox Metabolism: 3, 5
- Lysine degradation: 3, 3
- Aromatic Compounds Degradation, Phenylacetyl CoA Catabolom: 3, 2
- One carbon pool by folate: 3, 2
- Glutathione metabolism: 3, 6
- Terpenoid backbone biosynthesis: 3, 6
- Fatty acid synthesis: 3, 4
- Channel-type facilitator: 3, 8
- Inositol phosphate metabolism: 3, 3
- NAD Metabolism: 3, 4
- Pentose and glucuronate interconversions: 3, 3
- Thiamine metabolism: 3, 1
- 1 2 Propanediol Catabolism: 2, 4
- Alternate Carbon: 2, 1
- Aromatic Acid Breakdown: 2, 2
- Riboflavin metabolism: 2, 2
- Vitamins & Cofactor Biosynthesis: 2, 1
- Purine metabolism (De novo): 2, 3
- beta-Alanine metabolism: 2, 3
- Nicotinate and nicotinamide metabolism: 2, 2
- Cell Envelope Biosynthesis, Cellulose Metabolism: 2, 1
- Pyrimidine metabolism: 2, 2
- ROS Detoxification: 2, 5
- Oxidoreduction of electron transfer metabolites: 2, 2
- Phenylacetyl-CoA pathway: 2, 4
- Membrane bioenergetics: 2, 1
- Galactose metabolism: 2, 2
- Photorespiration/Glyoxylate Degredation: 2, 3
- Polyprenyl Metabolism: 2, 2
- Aromatic Compounds Degradation, Toluene Pathway: 2, 0
- Mannitol Metabolism: 2, 1
- Biomass and maintenance functions: 2, 1
- Gluconeogenesis: 2, 4
- Vitamin B6 metabolism: 2, 2
- Pantothenate and CoA biosynthesis: 1, 1
- Ubiquinone and other terpenoid-quinone biosynthesis: 1, 0
- Benzoate degradation: 1, 3
- Urea cycle and metabolism of amino groups: 1, 5
- Cofactor and Prosthetic Group Biosynthesis, Thiamine Metabolism: 1, 0
- Energy Production and Conversion: 1, 1
- Alternate Carbon, Butanediol Metabolism: 1, 5
- Coenzymes and prosthetic groups: 1, 1
- Amino acid metabolism: Cysteine and Methionine metabolism: 1, 1
- IMP Biosynthesis: 1, 0
- Cofactor and Prosthetic Group Biosynthesis, Pantothenate and CoA Biosynthesis: 1, 1
- Urea cycle/amino group metabolism: 1, 1
- arsenate detoxification II: 1, 1
- Cellulose Metabolism: 1, 1
- Other function: 1, 1
- Carbon metabolism: 1, 3
- Sulfite metabolism: 1, 1
- Fatty acid biosynthesis: 1, 0
- Folate biosynthesis: 1, 1
- Pyrimidine metabolism (De novo): 1, 1
- Inositol Metabolism: 1, 2
- Formaldehyde Metabolism: 1, 1
- Methane metabolism: 1, 8
- Vitamin B12 and protoheme metabolism: 1, 1
- Membrane Metabolism: 1, 0
- Calvin cycle/Pentose phosphate pathway: 1, 1
- Citrate cycle (TCA cycle): 1, 1
- Inorganic polyphosphates metabolism: 1, 1
- Fatty acid elongation: 1, 5
- Cofactor and Prosthetic Group Biosynthesis, Terpenoid backbone biosynthesis: 1, 0
- Cysteine and methionine metabolism: 1, 2
- Other: 1, 0
- NO3 transport: 1, 1
- D-Arginine and D-ornithine metabolism: 1, 2
- Glyoxylate Biosynthesis: 1, 0
- Pyridoxine Metabolism: 1, 1
- PEP-dependent transporter: 1, 2
- Aminosugar metabolism: 1, 1
- Cell Wall/Membrane/Envelope Metabolism: 1, 1
- Amino sugar and nucleotide sugar metabolism: 1, 1
- UREA CYCLE: 1, 5
- Nucleotides and nucleic acids: 1, 1

Biomass reaction Biomass reaction: 0.000223 10-Formyltetrahydrofolate [cytosol] + 0.513689 L-Alanine [cytosol] + 0.000223 S-Adenosyl-L-methionine [cytosol] + 0.295792 L-Arginine [cytosol] + 0.241055 L-Asparagine [cytosol] + 0.241055 L-Aspartate [cytosol] + 54.1248 ATP [cytosol] + 0.005205 Calcium [cytosol] + 0.005205 Chloride [cytosol] + 0.000576 Coenzyme A [cytosol] + 0.0001 Co2+ [cytosol] + 0.133508 CTP [cytosol] + 0.000709 Copper [cytosol] + 0.09158 L-Cysteine [cytosol] + 0.026166 DATP [cytosol] + 0.027017 DCTP [cytosol] + 0.027017 DGTP [cytosol] + 0.026166 DTTP [cytosol] + 0.000223 Flavin adenine dinucleotide oxidized [cytosol] + 0.006715 Fe2+ [cytosol] + 0.007808 Iron (Fe3+) [cytosol] + 0.26316 L-Glutamine [cytosol] + 0.26316 L-Glutamate [cytosol] + 0.612638 Glycine [cytosol] + 0.215096 GTP [cytosol] + 48.6015 H2O [cytosol] + 0.094738 L-Histidine [cytosol] + 0.290529 L-Isoleucine [cytosol] + 0.195193 Potassium [cytosol] + 0.019456 KDO(2)-lipid IV(A) [periplasm] + 0.450531 L-Leucine [cytosol] + 0.343161 L-Lysine [cytosol] + 0.153686 L-Methionine [cytosol] + 0.008675 Magnesium [cytosol] + 0.000223 5,10-Methylenetetrahydrofolate [cytosol] + 0.000691 Manganese [cytosol] + 0.0001 Menaquinol 8 [cytosol] + 0.013894 Two disacharide linked murein units, pentapeptide crosslinked tetrapeptide (A2pm->D-ala) (middle of chain) [periplasm] + 0.001831 Nicotinamide adenine dinucleotide [cytosol] + 0.000447 Nicotinamide adenine dinucleotide phosphate [cytosol] + 0.017868 Phosphatidylethanolamine (dihexadecanoyl, n-C16:0) [cytosol] + 0.045946 Phosphatidylethanolamine (dihexadecanoyl, n-C16:0) [periplasm] + 0.054154 Phosphatidylethanolamine (dihexadec-9enoyl, n-C16:1) [cytosol] + 0.02106 Phosphatidylethanolamine (dihexadec-9enoyl, n-C16:1) [periplasm] + 0.185265 L-Phenylalanine [cytosol] + 0.000223 Protoheme [cytosol] + 0.221055 L-Proline [cytosol] + 0.000223 Pyridoxal 5'-phosphate [cytosol] + 0.000223 Riboflavin [cytosol] + 0.215792 L-Serine [cytosol] + 0.000223 Siroheme [cytosol] + 0.004338 Sulfate [cytosol] + 0.000223 5,6,7,8-Tetrahydrofolate [cytosol] + 0.000223 Thiamine diphosphate [cytosol] + 0.253687 L-Threonine [cytosol] + 0.056843 L-Tryptophan [cytosol] + 0.137896 L-Tyrosine [cytosol] + 0.144104 UTP [cytosol] + 0.423162 L-Valine [cytosol] + 0.000341 Zinc [cytosol] => 53.95 ADP [cytosol] + 53.95 H+ [cytosol] + 53.9457 Phosphate [cytosol] + 0.773903 Diphosphate [cytosol]